UMP biosynthesis II in an organism or community that the file does not name
Subsystem of output (mishakula-group/BioEMMA_article), a genome-scale metabolic model of an organism or community that the file does not name. It holds 8 reactions and 8 genes.

- H2O + 2 ATP + L-Glutamine + H2CO3 -> Phosphate + 2 H+ + 2 ADP + L-Glutamate + Carbamoylphosphate in the cytosol. hydrogen-carbonate:L-glutamine amido-ligase (ADP-forming, carbamate-phosphorylating) (EC 6.3.5.5), encoded by BJKHBEAE_01526 and BJKHBEAE_01527. KEGG R00575; MetaNetX MNXR96485.
- Carbamoylphosphate + L-Aspartate <-> Phosphate + H+ + N-Carbamoyl-L-aspartate in the cytosol. Carbamoyl-phosphate:L-aspartate carbamoyltransferase (EC 2.1.3.2), encoded by BJKHBEAE_02791 or BJKHBEAE_02792. KEGG R01397; MetaNetX MNXR96080.
- H2O + S-Dihydroorotate <-> H+ + N-Carbamoyl-L-aspartate in the cytosol. (S)-Dihydroorotate amidohydrolase (EC 3.5.2.3), encoded by BJKHBEAE_01336. KEGG R01993; MetaNetX MNXR97428.
- NH3 + 2 ATP + H2CO3 -> Phosphate + 2 H+ + 2 ADP + Carbamoylphosphate in the cytosol. rxn07456 (EC 6.3.5.5), encoded by BJKHBEAE_01526 and BJKHBEAE_01527. KEGG R07641; MetaNetX MNXR96486.
- S-Dihydroorotate + Ubiquinone-8 -> Orotate + Ubiquinol-8 in the cytosol. (S)-dihydroorotate:quinone oxidoreductase (EC 1.3.5.2), encoded by BJKHBEAE_00458.
- PRPP + Orotate -> PPi + H+ + Orotidylic acid in the cytosol. Orotidine-5'-phosphate:diphosphate phospho-alpha-D-ribosyl-transferase (EC 2.4.2.10), encoded by BJKHBEAE_02135. KEGG R01870; MetaNetX MNXR102231.
- H+ + Orotidylic acid -> CO2 + UMP in the cytosol. orotidine-5'-phosphate carboxy-lyase (UMP-forming) (EC 4.1.1.23), encoded by BJKHBEAE_02919. KEGG R00965; MetaNetX MNXR102190.
- PRPP + 5-FU -> PPi + 5-Fluorouridine monophosphate in the cytosol. 5-fluorouridine monophosphate:diphosphate phospho-alpha-D-ribosyl-transferase (EC 2.4.2.10), encoded by BJKHBEAE_02135. KEGG R08231; MetaNetX MNXR95071.

Genes: BJKHBEAE_01526, BJKHBEAE_01527, BJKHBEAE_02919, BJKHBEAE_02791, BJKHBEAE_02792, BJKHBEAE_02135, BJKHBEAE_01336, BJKHBEAE_00458